Pathway: Cobalamin transport and metabolism - Burkholderia pseudomallei MSHR305
KEGG pathway bpse04980
Organism: Burkholderia pseudomallei MSHR305 (Prokaryotes > Bacteria > Betaproteobacteria > Burkholderia)
The steps and any description are KEGG's general ones. This genome's genes are matched to them by orthology.
Class: Organismal Systems > Digestive system

[Interactions and regulation (reference wiring, genes placed by orthology)]
* BDL_2603 [MMAB] activates Cob(II)alamin by binding.

[Genes]
* BDL_2603: cob(I)alamin adenosyltransferase, putative [K00798; EC 2.5.1.17]
* BDL_1596: homocysteine S-methyltransferase family protein [K00548; EC 2.1.1.13]
* metH (BDL_1597): methionine synthase [K00548; EC 2.1.1.13]
